Pathway: 2-Oxocarboxylic acid metabolism - Serratia sp. MYb239
KEGG pathway serm01210
Organism: Serratia sp. MYb239 (Prokaryotes > Bacteria > Enterobacteria > Serratia)
Genes are placed on KEGG's reference pathway by orthology. The organism may not use every step.
Class: Pathway map

2-Oxocarboxylic acids, also called 2-oxo acids and alpha-keto acids, are the most elementary set of metabolites that includes pyruvate (2-oxopropanoate), 2-oxobutanoate, oxaloacetate (2-oxosuccinate) and 2-oxoglutarate. This diagram illustrates the architecture of chain extension and modification reaction modules for 2-oxocarboxylic acids. The chain extension module RM001 is a tricarboxylic pathway where acetyl-CoA derived carbon is used to extend the chain length by one. The chain modification modules RM002 (including RM032) and RM033, together with a reductive amination step (RC00006 or RC00036), generate basic and branched-chain amino acids, respectively. The modification module RM030 is used in the biosynthesis of glucosinolates, a class of plant secondary metabolites, for conversion to oxime followed by addition of thio-glucose moiety. Furthermore, the chain extension from 2-oxoadipate to 2-oxosuberate is followed by coenzyme B biosynthesis in methonogenic archaea.

## Valine/isoleucine biosynthesis, pyruvate => valine / 2-oxobutanoate => isoleucine (module M00019, complete in this genome)
1. Pyruvate => (S)-2-Acetolactate. (S)-2-Acetolactate + CO2 <=> 2 Pyruvate (R00226, EC 2.2.1.6). Catalysed by acetolactate synthase I/II/III large subunit: ilvB (CLM71_03340), CLM71_03410, CLM71_16310, CLM71_17005, CLM71_19200, CLM71_22795; acetolactate synthase I/III small subunit: CLM71_03335, CLM71_03415; acetolactate synthase II small subunit: CLM71_22790.
2. (S)-2-Acetolactate <=> 3-Hydroxy-3-methyl-2-oxobutanoic acid (R05071, EC 1.1.1.86). Catalysed by ketol-acid reductoisomerase: CLM71_22755.
3. 3-Hydroxy-3-methyl-2-oxobutanoic acid => (R)-2,3-Dihydroxy-3-methylbutanoate. (R)-2,3-Dihydroxy-3-methylbutanoate + NADP+ <=> 3-Hydroxy-3-methyl-2-oxobutanoic acid + NADPH + H+ (R04440, EC 1.1.1.86). Catalysed by ketol-acid reductoisomerase: CLM71_22755.
  Alternative to steps 2-3: (S)-2-Acetolactate => (R)-2,3-Dihydroxy-3-methylbutanoate. (R)-2,3-Dihydroxy-3-methylbutanoate + NADP+ <=> (S)-2-Acetolactate + NADPH + H+ (R04439, EC 1.1.1.86). Catalysed by ketol-acid reductoisomerase: CLM71_22755.
4. (R)-2,3-Dihydroxy-3-methylbutanoate => 3-Methyl-2-oxobutanoic acid. (R)-2,3-Dihydroxy-3-methylbutanoate <=> 3-Methyl-2-oxobutanoic acid + H2O (R04441, EC 4.2.1.9). Catalysed by dihydroxy-acid dehydratase: CLM71_22780.
5. 3-Methyl-2-oxobutanoic acid <=> L-Valine. L-Valine + 2-Oxoglutarate <=> 3-Methyl-2-oxobutanoic acid + L-Glutamate (R01214, EC 2.6.1.42). Catalysed by branched-chain amino acid aminotransferase: CLM71_22785.
6. New starting compound: 2-Oxobutanoate => (S)-2-Aceto-2-hydroxybutanoate. Pyruvate + 2-Oxobutanoate <=> (S)-2-Aceto-2-hydroxybutanoate + CO2 (R08648, EC 2.2.1.6). Catalysed by acetolactate synthase I/II/III large subunit: ilvB, CLM71_03410, CLM71_16310, CLM71_17005, CLM71_19200, CLM71_22795; acetolactate synthase I/III small subunit: CLM71_03335, CLM71_03415; acetolactate synthase II small subunit: CLM71_22790.
7. (S)-2-Aceto-2-hydroxybutanoate <=> (R)-3-Hydroxy-3-methyl-2-oxopentanoate (R05069, EC 1.1.1.86). Catalysed by ketol-acid reductoisomerase: CLM71_22755.
8. (R)-3-Hydroxy-3-methyl-2-oxopentanoate => (R)-2,3-Dihydroxy-3-methylpentanoate. (R)-2,3-Dihydroxy-3-methylpentanoate + NADP+ <=> (R)-3-Hydroxy-3-methyl-2-oxopentanoate + NADPH + H+ (R05068, EC 1.1.1.86). Catalysed by ketol-acid reductoisomerase: CLM71_22755.
9. (R)-2,3-Dihydroxy-3-methylpentanoate => (S)-3-Methyl-2-oxopentanoic acid. (R)-2,3-Dihydroxy-3-methylpentanoate <=> (S)-3-Methyl-2-oxopentanoic acid + H2O (R05070, EC 4.2.1.9). Catalysed by dihydroxy-acid dehydratase: CLM71_22780.
10. (S)-3-Methyl-2-oxopentanoic acid <=> L-Isoleucine. L-Isoleucine + 2-Oxoglutarate <=> (S)-3-Methyl-2-oxopentanoic acid + L-Glutamate (R02199, EC 2.6.1.42). Catalysed by branched-chain amino acid aminotransferase: CLM71_22785.

## Citrate cycle, first carbon oxidation, oxaloacetate => 2-oxoglutarate (module M00010, complete in this genome)
1. Oxaloacetate + Acetyl-CoA => Citrate. Citrate + CoA <=> Acetyl-CoA + H2O + Oxaloacetate (R00351, EC 2.3.3.1). Catalysed by citrate synthase: gltA (CLM71_05745).
2. Citrate => Isocitrate. Citrate <=> cis-Aconitate + H2O (R01325, EC 4.2.1.3). Catalysed by aconitate hydratase: acnA (CLM71_12525); aconitate hydratase 2 / 2-methylisocitrate dehydratase: acnB (CLM71_19540). Then: Isocitrate <=> cis-Aconitate + H2O (R01900, EC 4.2.1.3). Catalysed by aconitate hydratase: acnA; aconitate hydratase 2 / 2-methylisocitrate dehydratase: acnB. Alternatively: Citrate <=> Isocitrate (R01324, EC 4.2.1.3). Catalysed by aconitate hydratase: acnA; aconitate hydratase 2 / 2-methylisocitrate dehydratase: acnB.
3. Isocitrate => 2-Oxoglutarate. Isocitrate + NADP+ <=> Oxalosuccinate + NADPH + H+ (R01899, EC 1.1.1.42). Catalysed by isocitrate dehydrogenase: CLM71_09305. Then: Oxalosuccinate <=> 2-Oxoglutarate + CO2 (R00268, EC 1.1.1.42). Catalysed by isocitrate dehydrogenase: CLM71_09305. Alternatively: Isocitrate + NADP+ <=> 2-Oxoglutarate + CO2 + NADPH + H+ (R00267, EC 1.1.1.42). Catalysed by isocitrate dehydrogenase: CLM71_09305.

## Ornithine biosynthesis, glutamate => ornithine (module M00028, complete in this genome)
1. L-Glutamate => N-Acetyl-L-glutamate. Acetyl-CoA + L-Glutamate <=> CoA + N-Acetyl-L-glutamate (R00259, EC 2.3.1.1). Catalysed by amino-acid N-acetyltransferase: CLM71_18655.
2. N-Acetyl-L-glutamate => N-Acetyl-L-glutamate 5-phosphate. ATP + N-Acetyl-L-glutamate <=> ADP + N-Acetyl-L-glutamate 5-phosphate (R02649, EC 2.7.2.8). Catalysed by acetylglutamate kinase: argB (CLM71_22915).
3. N-Acetyl-L-glutamate 5-phosphate => N-Acetyl-L-glutamate 5-semialdehyde. N-Acetyl-L-glutamate 5-semialdehyde + Orthophosphate + NADP+ <=> N-Acetyl-L-glutamate 5-phosphate + NADPH + H+ (R03443, EC 1.2.1.38). Catalysed by N-acetyl-gamma-glutamyl-phosphate reductase: CLM71_22920.
4. N-Acetyl-L-glutamate 5-semialdehyde => N-Acetylornithine. N-Acetylornithine + 2-Oxoglutarate <=> N-Acetyl-L-glutamate 5-semialdehyde + L-Glutamate (R02283, EC 2.6.1.11). Catalysed by acetylornithine/N-succinyldiaminopimelate aminotransferase: CLM71_22135.
5. N-Acetylornithine => L-Ornithine. N-Acetylornithine + H2O <=> Acetate + L-Ornithine (R00669, EC 3.5.1.16). Catalysed by acetylornithine deacetylase: CLM71_22925.

## Leucine biosynthesis, 2-oxoisovalerate => 2-oxoisocaproate (module M00432, complete in this genome)
1. 3-Methyl-2-oxobutanoic acid + Acetyl-CoA => alpha-Isopropylmalate. alpha-Isopropylmalate + CoA <=> Acetyl-CoA + 3-Methyl-2-oxobutanoic acid + H2O (R01213, EC 2.3.3.13). Catalysed by 2-isopropylmalate synthase: CLM71_03395, CLM71_12655.
2. alpha-Isopropylmalate => (2R,3S)-3-Isopropylmalate. alpha-Isopropylmalate <=> 2-Isopropylmaleate + H2O (R03968, EC 4.2.1.33). Catalysed by 3-isopropylmalate/(R)-2-methylmalate dehydratase large subunit: leuC (CLM71_03385); 3-isopropylmalate/(R)-2-methylmalate dehydratase small subunit: leuD (CLM71_03380). Then: (2R,3S)-3-Isopropylmalate <=> 2-Isopropylmaleate + H2O (R04001, EC 4.2.1.33). Catalysed by 3-isopropylmalate/(R)-2-methylmalate dehydratase large subunit: leuC; 3-isopropylmalate/(R)-2-methylmalate dehydratase small subunit: leuD.
3. (2R,3S)-3-Isopropylmalate => 4-Methyl-2-oxopentanoate. (2R,3S)-3-Isopropylmalate + NAD+ <=> (2S)-2-Isopropyl-3-oxosuccinate + NADH + H+ (R04426, EC 1.1.1.85). Catalysed by 3-isopropylmalate dehydrogenase: leuB (CLM71_03390). Then: 4-Methyl-2-oxopentanoate + CO2 <=> (2S)-2-Isopropyl-3-oxosuccinate (R01652). Non-enzymatic.

## Pyruvate oxidation, pyruvate => acetyl-CoA (module M00307, complete in this genome)
1. Pyruvate + Thiamin diphosphate => 2-(alpha-Hydroxyethyl)thiamine diphosphate. Pyruvate + Thiamin diphosphate <=> 2-(alpha-Hydroxyethyl)thiamine diphosphate + CO2 (R00014, EC 1.2.4.1, 2.2.1.6). Catalysed by pyruvate dehydrogenase E1 component: aceE (CLM71_19555); acetolactate synthase I/II/III large subunit: ilvB, CLM71_03410, CLM71_16310, CLM71_17005, CLM71_19200, CLM71_22795; acetolactate synthase I/III small subunit: CLM71_03335, CLM71_03415; acetolactate synthase II small subunit: CLM71_22790.
2. 2-(alpha-Hydroxyethyl)thiamine diphosphate + Enzyme N6-(lipoyl)lysine <=> [Dihydrolipoyllysine-residue acetyltransferase] S-acetyldihydrolipoyllysine + Thiamin diphosphate (R03270, EC 1.2.4.1). Catalysed by pyruvate dehydrogenase E1 component: aceE.
3. [Dihydrolipoyllysine-residue acetyltransferase] S-acetyldihydrolipoyllysine => Acetyl-CoA + Enzyme N6-(dihydrolipoyl)lysine. Acetyl-CoA + Enzyme N6-(dihydrolipoyl)lysine <=> CoA + [Dihydrolipoyllysine-residue acetyltransferase] S-acetyldihydrolipoyllysine (R02569, EC 2.3.1.12). Catalysed by pyruvate dehydrogenase E2 component (dihydrolipoyllysine-residue acetyltransferase): aceF (CLM71_19550).
  Alternative to steps 1-3: Pyruvate => Acetyl-CoA. Pyruvate + CoA + NAD+ <=> Acetyl-CoA + CO2 + NADH + H+ (R00209, EC 1.2.1.104). Catalysed by pyruvate dehydrogenase E1 component: aceE; dihydrolipoyl dehydrogenase: lpdA (CLM71_19545); pyruvate dehydrogenase E2 component (dihydrolipoyllysine-residue acetyltransferase): aceF. Alternatively: 2 Reduced ferredoxin + Acetyl-CoA + CO2 + 2 H+ <=> 2 Oxidized ferredoxin + Pyruvate + CoA (R01196, EC 1.2.7.1). Catalysed by pyruvate-ferredoxin/flavodoxin oxidoreductase: nifJ (CLM71_11130). Alternatively: Pyruvate + CoA + Oxidized flavodoxin <=> Acetyl-CoA + CO2 + Reduced flavodoxin (R10866, EC 1.2.8.1). Catalysed by pyruvate-ferredoxin/flavodoxin oxidoreductase: nifJ.
4. Enzyme N6-(dihydrolipoyl)lysine => Enzyme N6-(lipoyl)lysine. Enzyme N6-(dihydrolipoyl)lysine + NAD+ <=> Enzyme N6-(lipoyl)lysine + NADH + H+ (R07618, EC 1.8.1.4). Catalysed by dihydrolipoyl dehydrogenase: lpdA.

## Ectoine biosynthesis, aspartate => ectoine (module M00033, partly present)
1. L-Aspartate => 4-Phospho-L-aspartate. ATP + L-Aspartate <=> ADP + 4-Phospho-L-aspartate (R00480, EC 2.7.2.4). Catalysed by aspartate kinase: CLM71_21650.
2. 4-Phospho-L-aspartate => L-Aspartate 4-semialdehyde. L-Aspartate 4-semialdehyde + Orthophosphate + NADP+ <=> 4-Phospho-L-aspartate + NADPH + H+ (R02291, EC 1.2.1.11). Catalysed by aspartate-semialdehyde dehydrogenase: asd (CLM71_22445).
3. L-Aspartate 4-semialdehyde => L-2,4-Diaminobutanoate. L-Glutamate + L-Aspartate 4-semialdehyde <=> 2-Oxoglutarate + L-2,4-Diaminobutanoate (R06977, EC 2.6.1.76). Catalysed by diaminobutyrate-2-oxoglutarate transaminase: CLM71_11850.
4. L-2,4-Diaminobutanoate => N(gamma)-Acetyldiaminobutyrate. Reaction R06978. No gene is listed for this step.
5. N(gamma)-Acetyldiaminobutyrate => Ectoine. Reaction R06979. No gene is listed for this step.

## Isoleucine biosynthesis, pyruvate => 2-oxobutanoate (module M00535, partly present)
1. Pyruvate => (R)-2-Methylmalate. Reaction R07399. No gene is listed for this step.
2. (R)-2-Methylmalate => 2-Methylmaleate. (R)-2-Methylmalate <=> 2-Methylmaleate + H2O (R03896, EC 4.2.1.35). Catalysed by 3-isopropylmalate/(R)-2-methylmalate dehydratase large subunit: leuC; 3-isopropylmalate/(R)-2-methylmalate dehydratase small subunit: leuD.
3. 2-Methylmaleate => D-erythro-3-Methylmalate. 2-Methylmaleate + H2O <=> D-erythro-3-Methylmalate (R03898, EC 4.2.1.35). Catalysed by 3-isopropylmalate/(R)-2-methylmalate dehydratase large subunit: leuC; 3-isopropylmalate/(R)-2-methylmalate dehydratase small subunit: leuD.
4. D-erythro-3-Methylmalate => 2-Oxobutanoate. 2-Oxobutanoate + CO2 + NADH + H+ <=> D-erythro-3-Methylmalate + NAD+ (R00994, EC 1.1.1.85). Catalysed by 3-isopropylmalate dehydrogenase: leuB.

## Further reactions
  2-Oxoglutarate <=> L-Glutamate. L-Alanine + 2-Oxoglutarate <=> Pyruvate + L-Glutamate (R00258, EC 2.6.1.2). Catalysed by alanine-synthesizing transaminase: CLM71_16390.
  Links 2-Oxoglutarate + L-Phenylalanine and L-Glutamate + Phenylpyruvate. L-Phenylalanine + 2-Oxoglutarate <=> Phenylpyruvate + L-Glutamate (R00694, EC 2.6.1.1). Catalysed by aspartate aminotransferase: CLM71_20240; aspartate aminotransferase: CLM71_07950.
  Links 2-Oxoglutarate + L-Tyrosine and L-Glutamate + 3-(4-Hydroxyphenyl)pyruvate. L-Tyrosine + 2-Oxoglutarate <=> 3-(4-Hydroxyphenyl)pyruvate + L-Glutamate (R00734, EC 2.6.1.1). Catalysed by aspartate aminotransferase: CLM71_20240; aspartate aminotransferase: CLM71_07950.
  2-Oxoglutarate => Succinyl-CoA. 2-Oxoglutarate + CoA + NAD+ <=> Succinyl-CoA + CO2 + NADH + H+ (R08549, EC 1.2.1.105). Catalysed by 2-oxoglutarate dehydrogenase E1 component: sucA (CLM71_05770); dihydrolipoyl dehydrogenase: lpdA; 2-oxoglutarate dehydrogenase E2 component (dihydrolipoamide succinyltransferase): CLM71_05775.
  2-Oxoadipate => Glutaryl-CoA. 2-Oxoadipate + CoA + NAD+ <=> Glutaryl-CoA + CO2 + NADH + H+ (R01933, EC 1.2.1.-). Catalysed by dihydrolipoyl dehydrogenase: lpdA; 2-oxoglutarate dehydrogenase E2 component (dihydrolipoamide succinyltransferase): CLM71_05775.
  (S)-2-Acetolactate => (R)-Acetoin. (S)-2-Acetolactate <=> (R)-Acetoin + CO2 (R02948, EC 4.1.1.5). Catalysed by acetolactate decarboxylase: budA (CLM71_17010).
  3-Methyl-2-oxobutanoic acid => 2-Methylpropanoyl-CoA. 3-Methyl-2-oxobutanoic acid + CoA + NAD+ <=> 2-Methylpropanoyl-CoA + CO2 + NADH + H+ (R01210, EC 1.2.1.25). Catalysed by dihydrolipoyl dehydrogenase: lpdA.
  2-Oxobutanoate <=> (S)-2-Aminobutanoate. (S)-2-Aminobutanoate + 2-Oxoglutarate <=> 2-Oxobutanoate + L-Glutamate (R10991, EC 2.6.1.42). Catalysed by branched-chain amino acid aminotransferase: CLM71_22785.
  (S)-3-Methyl-2-oxopentanoic acid => (S)-2-Methylbutanoyl-CoA. (S)-3-Methyl-2-oxopentanoic acid + CoA + NAD+ <=> (S)-2-Methylbutanoyl-CoA + CO2 + NADH + H+ (R03171, EC 1.2.1.25). Catalysed by dihydrolipoyl dehydrogenase: lpdA.
  Oxaloacetate <=> L-Aspartate. L-Aspartate + 2-Oxoglutarate <=> Oxaloacetate + L-Glutamate (R00355, EC 2.6.1.1). Catalysed by aspartate aminotransferase: CLM71_20240; aspartate aminotransferase: CLM71_07950.
  alpha-Isopropylmalate => (2R,3S)-3-Isopropylmalate. (2R,3S)-3-Isopropylmalate <=> alpha-Isopropylmalate (R10170, EC 4.2.1.33). Catalysed by 3-isopropylmalate/(R)-2-methylmalate dehydratase large subunit: leuC; 3-isopropylmalate/(R)-2-methylmalate dehydratase small subunit: leuD.
  (2R,3S)-3-Isopropylmalate => 4-Methyl-2-oxopentanoate. (2R,3S)-3-Isopropylmalate + NAD+ <=> 4-Methyl-2-oxopentanoate + CO2 + NADH + H+ (R10052, EC 1.1.1.85). Catalysed by 3-isopropylmalate dehydrogenase: leuB.
  4-Methyl-2-oxopentanoate <=> L-Leucine. L-Leucine + 2-Oxoglutarate <=> 4-Methyl-2-oxopentanoate + L-Glutamate (R01090, EC 2.6.1.42). Catalysed by branched-chain amino acid aminotransferase: CLM71_22785.
  4-Methyl-2-oxopentanoate => 3-Methylbutanoyl-CoA. 4-Methyl-2-oxopentanoate + CoA + NAD+ <=> 3-Methylbutanoyl-CoA + CO2 + NADH + H+ (R01651, EC 1.2.1.25). Catalysed by dihydrolipoyl dehydrogenase: lpdA.
  2-(2'-Methylthio)ethylmalic acid <=> 3-(2'-Methylthio)ethylmalic acid (R08620, EC 4.2.1.170). Catalysed by 3-isopropylmalate/(R)-2-methylmalate dehydratase large subunit: leuC.
  Links 2-Oxo-5-methylthiopentanoic acid and Homomethionine. 2-Oxo-5-methylthiopentanoic acid + L-Amino acid <=> Homomethionine + 2-Oxo acid (R08622, EC 2.6.1.-). Catalysed by branched-chain amino acid aminotransferase: CLM71_22785.
  2-(3'-Methylthio)propylmalic acid <=> 3-(3'-Methylthio)propylmalic acid (R08624, EC 4.2.1.170). Catalysed by 3-isopropylmalate/(R)-2-methylmalate dehydratase large subunit: leuC.
  Links 2-Oxo-6-methylthiohexanoic acid and Dihomomethionine. 2-Oxo-6-methylthiohexanoic acid + L-Amino acid <=> Dihomomethionine + 2-Oxo acid (R08626, EC 2.6.1.-). Catalysed by branched-chain amino acid aminotransferase: CLM71_22785.
  2-(4'-Methylthio)butylmalic acid <=> 3-(4'-Methylthio)butylmalic acid (R08628, EC 4.2.1.170). Catalysed by 3-isopropylmalate/(R)-2-methylmalate dehydratase large subunit: leuC.
  2-(5'-Methylthio)pentylmalic acid <=> 3-(5'-Methylthio)pentylmalic acid (R08634, EC 4.2.1.170). Catalysed by 3-isopropylmalate/(R)-2-methylmalate dehydratase large subunit: leuC.
  2-(6'-Methylthio)hexylmalic acid <=> 3-(6'-Methylthio)hexylmalic acid (R08641, EC 4.2.1.170). Catalysed by 3-isopropylmalate/(R)-2-methylmalate dehydratase large subunit: leuC.
  2-(7'-Methylthio)heptylmalic acid <=> 3-(7'-Methylthio)heptylmalic acid (R08645, EC 4.2.1.170). Catalysed by 3-isopropylmalate/(R)-2-methylmalate dehydratase large subunit: leuC.

## Modules complete in this genome
  Valine/isoleucine biosynthesis, pyruvate => valine / 2-oxobutanoate => isoleucine (M00019)
  Ornithine biosynthesis, glutamate => ornithine (M00028)
  Citrate cycle, first carbon oxidation, oxaloacetate => 2-oxoglutarate (M00010)
  Citrate cycle, second carbon oxidation, 2-oxoglutarate => oxaloacetate (M00011)
  Leucine biosynthesis, 2-oxoisovalerate => 2-oxoisocaproate (M00432)
  Pyruvate oxidation, pyruvate => acetyl-CoA (M00307)

## Related pathways
  Citrate cycle (TCA cycle); Arginine biosynthesis; Alanine, aspartate and glutamate metabolism; Glycine, serine and threonine metabolism; Cysteine and methionine metabolism; Valine, leucine and isoleucine biosynthesis; Lysine biosynthesis; Lysine degradation; Pyruvate metabolism; Propanoate metabolism; Methane metabolism
